One subsystem of Path2Models BMID000000141809, a genome-scale metabolic model of Pseudoalteromonas haloplanktis (strain TAC 125): 4 reactions and 7 genes.
The model assigns no subsystems; reactions are grouped by the KEGG pathway of their KEGG reaction, so a group may be only a fragment of its pathway. Arrows are two-way because the pipeline did not curate directions.

1. 13-HODE:NAD+ oxidoreductase
   H(+) + NADH(2-) + 13-KODE <-> NAD(+) + 13(S)-HODE  (intracellular)
   Genes: PSHAa0541 or PSHAa0875 or PSHAa2392 or PSHAa2586

2. Linoleoyl-CoA,hydrogen-donor:oxygen oxidoreductase, EC 1.14.19.-, 1.14.19.3
   2 H2O + gamma-linolenate + an oxidized electron acceptor <-> AH2 + linoleate + dioxygen  (intracellular)
   Genes: MetaCyc_GJIU_1303_MONOMER

3. Phosphatidylcholine 2-acylhydrolase, EC 3.1.1.4
   linoleate + 1-acylglycerophosphocholine <-> a 1,2-diacyl-sn-glycero-3-phosphocholine + H2O  (intracellular)
   Genes: PSHAa0175

4. 12(13)-EpOME hydrolase, EC 3.3.2.-
   H2O + (+)-vernolate <-> (9Z)-12,13-dihydroxyoctadeca-9-enoate  (intracellular)
   Genes: MetaCyc_GJIU_902_MONOMER

Genes: PSHAa0541, PSHAa0875, PSHAa2392, PSHAa2586, PSHAa0175, MetaCyc_GJIU_1303_MONOMER, MetaCyc_GJIU_902_MONOMER

Subsystem: Linoleic acid metabolism